Cardiolipin Biosynthesis CL(14:1(11Z)/14:1(9Z)/16:1(11Z)/24:1(9Z)) (PW009600)

Organism: Saccharomyces cerevisiae S288C
Source: YMDB

Reactions of these enzymes among the pathway's metabolites
1. PA(14:1(11Z)/14:1(9Z)) + Hydrogen Ion + Cytidine triphosphate => Pyrophosphate + CDP-DG(14:1(11Z)/14:1(9Z)); enzyme: Phosphatidate cytidylyltransferase (CDS1), Phosphatidate cytidylyltransferase, mitochondrial (TAM41)
2. CDP-DG(14:1(11Z)/14:1(9Z)) + Glycerol 3-phosphate => PGP(16:0/16:0) + Hydrogen Ion + Cytidine monophosphate; enzyme: CDP-diacylglycerol--glycerol-3-phosphate 3-phosphatidyltransferase (PGS1)
3. PGP(16:0/16:0) + water => phosphate + PG(16:0/16:0); enzyme: Phosphatidylglycerophosphatase GEP4, mitochondrial (GEP4)
4. PG(16:0/16:0) + CDP-DG(16:1(11Z)/24:1(9Z)) => Cytidine monophosphate + Hydrogen Ion + CL(14:1(11Z)/14:1(9Z)/16:1(11Z)/24:1(9Z)); enzyme: Cardiolipin synthase (CRD1)
5. CL(14:1(11Z)/14:1(9Z)/16:1(11Z)/24:1(9Z)) => 1-MLCL(0:0/16:0/16:0/16:0); enzyme: Cld1p (N1P9W4)
6. 2-MLCL(16:0/16:0/16:0/0:0) => CL(14:1(11Z)/14:1(9Z)/16:1(11Z)/24:1(9Z)); enzyme: Taz1p (N1NWI7)

Proteins
Probable 1-acyl-sn-glycerol-3-phosphate acyltransferase (SLC1, YDL052C, P33333); Glycerol-3-phosphate O-acyltransferase 1 (GPT1, YBL011W, P32784); Glycerol-3-phosphate O-acyltransferase 2 (GPT2, YKR067W, P36148); Lysophospholipid acyltransferase (ALE1, YOR175C, Q08548); CDP-diacylglycerol--glycerol-3-phosphate 3-phosphatidyltransferase (PGS1, YCL004W, P25578); Phosphatidate cytidylyltransferase (CDS1, YBR029C, P38221); Cardiolipin synthase (CRD1, YDL142C, Q07560); Lipase 5 (TGL5, YOR081C, Q12043); Lipase 4 (TGL4, YKR089C, P36165); Phosphatidylglycerophosphatase GEP4, mitochondrial (GEP4, YHR100C, P38812); Taz1p (N1NWI7); Cld1p (N1P9W4); Mitochondrial distribution and morphology protein 35 (MDM35, YKL053C-A, O60200); Mitochondrial distribution and morphology protein 10 (MDM10, YAL010C, P18409); Maintenance of mitochondrial morphology protein 1 (MMM1, YLL006W, P41800); Mitochondrial distribution and morphology protein 34 (MDM34, YGL219C, P53083); Phosphatidate cytidylyltransferase, mitochondrial (TAM41, YGR046W, P53230); Protein UPS1, mitochondrial (UPS1, YLR193C, Q05776); Lysophosphatidic acid:oleoyl-CoA acyltransferase 1 (LOA1, YPR139C, Q06508); Mitochondrial distribution and morphology protein 12 (MDM12, YOL009C, Q92328)

Metabolites
Coenzyme A; Glycerol 3-phosphate; Pyrophosphate; LPA(16:0/0:0); Cytidine triphosphate; Palmityl-CoA; Dihydroxyacetone phosphate; Cytidine monophosphate; NADPH; NADP; hexadec-2-enoyl-CoA; palmitoyl-CoA; hydron; water; phosphate; PA(16:0/16:1(9Z)); CL(14:1(11Z)/14:1(9Z)/16:1(11Z)/24:1(9Z)); 1-MLCL(0:0/16:0/16:0/16:0); 2-MLCL(16:0/16:0/16:0/0:0); CDP-DG(14:1(11Z)/14:1(9Z)); CDP-DG(16:1(11Z)/24:1(9Z)); PA(14:1(11Z)/14:1(9Z)); PGP(16:0/16:0); PG(16:0/16:0); Glycerone phosphate